Glycolysis/gluconeogenesis in Oceanobacillus picturae strain S1
Subsystem of AGORA 1.03 Oceanobacillus picturae strain S1, a genome-scale metabolic model of Oceanobacillus picturae strain S1. It holds 32 reactions and 37 genes.

reaction | equation | compartment | EC | gene rule | PMID
6PHBG: 6-phospho-beta-glucosidase | H2O + Salicin 6-phosphate => 2-(Hydroxymethyl)phenol + D-Glucose 6-phosphate | cytosol | 3.2.1.86 | g.242144.CDS.1323 or g.242144.CDS.2319 or g.242144.CDS.2178 | -
G6PI: alpha-D-Glucose 6-phosphate ketol-isomerase | D-Glucose 6-phosphate <=> beta-D-glucose 6-phosphate | cytosol | 5.1.3.15, 5.3.1.9 | g.242144.CDS.1636 | -
G6PI3: beta-D-Glucose 6-phosphate ketol-isomerase | beta-D-glucose 6-phosphate <=> D-Fructose 6-phosphate | cytosol | 5.3.1.9 | g.242144.CDS.1636 | -
PFK: Phosphofructokinase | ATP + D-Fructose 6-phosphate => ADP + D-Fructose 1,6-bisphosphate + H+ | cytosol | 2.7.1.11 | g.242144.CDS.759 or (g.242144.CDS.3465 or g.242144.CDS.3751) | -
FBA: Fructose-Bisphosphate Aldolase | D-Fructose 1,6-bisphosphate <=> Dihydroxyacetone phosphate + Glyceraldehyde 3-phosphate | cytosol | 4.1.2.13 | g.242144.CDS.3736 | -
TPI: Triose-Phosphate Isomerase | Dihydroxyacetone phosphate <=> Glyceraldehyde 3-phosphate | cytosol | 5.3.1.1 | g.242144.CDS.1425 | -
GAPD: Glyceraldehyde-3-Phosphate Dehydrogenase | Glyceraldehyde 3-phosphate + NAD+ + phosphate <=> 3-Phospho-D-glyceroyl phosphate + H+ + NADH | cytosol | 1.2.1.12, 1.2.1.59 | g.242144.CDS.1050 | -
DPGM: Diphosphoglyceromutase | 3-Phospho-D-glyceroyl phosphate <=> 2,3-bisphosphonato-D-glycerate(5-) + H+ | cytosol | 5.4.2.4 | g.242144.CDS.3278 | -
GAPD_NADP: D-Glyceraldehyde-3-phosphate:NADP+ oxidoreductase(phosphorylating) | Glyceraldehyde 3-phosphate + NADP+ + phosphate <=> 3-Phospho-D-glyceroyl phosphate + H+ + NADPH | cytosol | - | g.242144.CDS.82 | -
PGK: Phosphoglycerate Kinase | 3-Phospho-D-glycerate + ATP <=> 3-Phospho-D-glyceroyl phosphate + ADP | cytosol | 2.7.2.3 | g.242144.CDS.1299 or g.242144.CDS.525 | -
FBP: Fructose-Bisphosphatase | D-Fructose 1,6-bisphosphate + H2O => D-Fructose 6-phosphate + phosphate | cytosol | 3.1.3.11 | g.242144.CDS.1836 or g.242144.CDS.2268 | -
PGI: Glucose-6-Phosphate Isomerase | D-Glucose 6-phosphate <=> D-Fructose 6-phosphate | cytosol | 5.3.1.9 | g.242144.CDS.1636 | -
PGMT: Phosphoglucomutase | D-Glucose 1-phosphate <=> D-Glucose 6-phosphate | cytosol | 5.4.2.2, 5.4.2.5, 5.4.2.8 | - | -
6PHBG2: Salicin 6 phosphate glucohydrolase | H2O + Salicin 6-phosphate => 2-(Hydroxymethyl)phenol + beta-D-glucose 6-phosphate | cytosol | - | (g.242144.CDS.1323 or g.242144.CDS.2319 or g.242144.CDS.2178) or (g.242144.CDS.1323 or g.242144.CDS.2319 or g.242144.CDS.2178) | -
AB6PGH: Arbutin 6-phosphate glucohydrolase | Arbutin 6-phosphate + H2O => D-Glucose 6-phosphate + Hydroquinone | cytosol | 3.2.1.86 | g.242144.CDS.1323 or g.242144.CDS.2319 or g.242144.CDS.2178 | -
AB6PGH2: Arbutin 6-phosphate glucohydrolase | Arbutin 6-phosphate + H2O => beta-D-glucose 6-phosphate + Hydroquinone | cytosol | - | (g.242144.CDS.2178 or g.242144.CDS.2319 or g.242144.CDS.1323) or (g.242144.CDS.1323 or g.242144.CDS.2319 or g.242144.CDS.2178) | -
ALCD2x: alcohol dehydrogenase (ethanol) | ethanol + NAD+ <=> acetaldehyde + H+ + NADH | cytosol | 1.1.1.1, 1.1.1.71 | (g.242144.CDS.965 or g.242144.CDS.2934) or (g.242144.CDS.2934 or g.242144.CDS.965) | -
ALDD2x: Aldehyde Dehydrogenase (Acetaldehyde, NAD) | acetaldehyde + H2O + NAD+ => acetate + 2 H+ + NADH | cytosol | 1.2.1.3, 1.2.1.5 | g.242144.CDS.1539 or g.242144.CDS.409 or g.242144.CDS.404 or g.242144.CDS.1564 | -
ACS: Acetyl Coenzyme A Synthetase | acetate + ATP + CoA => Acetyl-CoA + AMP + Diphosphate | cytosol | 6.2.1.1 | g.242144.CDS.3345 | -
PDHbr: pyruvate dehydrogenase (dihydrolipoamide) reversible | S-Acetyldihydrolipoamide + CoA <=> Acetyl-CoA + dihydrolipoamide | cytosol | 2.3.1.12, 2.3.1.168 | g.242144.CDS.943 or g.242144.CDS.1638 | -
PDHc: pyruvate dehydrogenase (dihydrolipoamide dehydrogenase) | dihydrolipoamide + NAD+ => H+ + lipoamide + NADH | cytosol | - | g.242144.CDS.526 or g.242144.CDS.823 or g.242144.CDS.1803 | -
PDHa: pyruvate dehydrogenase (lipoamide) | H+ + lipoamide + pyruvate => S-Acetyldihydrolipoamide + CO2 | cytosol | 1.2.4.1 | - | -
BGLA1: 6-phospho-beta-glucosidase | 6-Phospho-beta-D-glucosyl-(1,4)-D-glucose + H2O => D-Glucose 6-phosphate + D-glucose | cytosol | - | (g.242144.CDS.2178 or g.242144.CDS.2319 or g.242144.CDS.1323) or (g.242144.CDS.2178 or g.242144.CDS.1323 or g.242144.CDS.2319) | -
GALM1r: aldose 1-epimerase (glucose), reversible | beta D-glucose <=> D-glucose | cytosol | - | g.242144.CDS.2344 | -
HEX1: Hexokinase (D-Glucose:ATP) | ATP + D-glucose => ADP + D-Glucose 6-phosphate + H+ | cytosol | 2.7.1.1, 2.7.1.2 | g.242144.CDS.560 | -
ENO: Enolase | D-Glycerate 2-phosphate <=> H2O + Phosphoenolpyruvate | cytosol | 4.2.1.11 | g.242144.CDS.1523 or g.242144.CDS.1609 | -
PYK: Pyruvate Kinase | ADP + H+ + Phosphoenolpyruvate => ATP + pyruvate | cytosol | 2.7.1.40 | g.242144.CDS.909 | -
FRUK: fructose-1-phosphate kinase | ATP + D-Fructose 1-phosphate => ADP + D-Fructose 1,6-bisphosphate + H+ | cytosol | 2.7.1.56 | (g.242144.CDS.2483 and unknown gene) or g.242144.CDS.2519 | -
HEXb: ATPD-glucose 6-phosphotransferase | ATP + beta D-glucose => ADP + beta-D-glucose 6-phosphate + H+ | cytosol | - | g.242144.CDS.560 | -
PEPCK: Phosphoenolpyruvate Carboxykinase (GTP) | GTP + Oxaloacetate => CO2 + GDP + Phosphoenolpyruvate | cytosol | - | g.242144.CDS.679 | -
PFK_2: Phosphofructokinase | ATP + D-Tagatose 6-phosphate => ADP + H+ + D-Tagatose 1,6-biphosphate | cytosol | 2.7.1.11, 2.7.1.144, 2.7.1.56 | (unknown gene and g.242144.CDS.2483) or g.242144.CDS.759 or (g.242144.CDS.3465 or g.242144.CDS.3751) or g.242144.CDS.2519 | -
PGM: Phosphoglycerate Mutase | D-Glycerate 2-phosphate <=> 3-Phospho-D-glycerate | cytosol | 5.4.2.1, 5.4.2.11, 5.4.2.12 | g.242144.CDS.1429 | -